GCA_001314995.1 (dienerlab/2026_strain_course): D-galactose degradation I (Leloir pathway)
Organism: an organism or community that the file does not name
14 reactions and 6 genes.

reaction | equation | compartment | EC | gene rule | PMID
UDPglucose 4-epimerase | UDP-glucose ⇌ UDP-galactose | cytosol | 5.1.3.2 | CP012938_1_1070 | -
UDPglucose:alpha-D-galactose-1-phosphate uridylyltransferase | UDP-glucose + D-Galactose 1-phosphate ⇌ Glucose-1-phosphate + UDP-galactose | cytosol | 2.7.7.12 | - | -
alpha-D-Glucose 1-phosphate 1,6-phosphomutase | Glucose-1-phosphate ⇌ D-glucose-6-phosphate | cytosol | 5.4.2.2 | CP012938_1_1607 | -
alpha-D-glucose 1,6-phosphomutase | Glucose-1-phosphate ⇌ beta-D-Glucose 6-phosphate | cytosol | 5.4.2.2 | CP012938_1_1607 | -
UDP-N-acetyl-D-glucosamine 4-epimerase | UDP-N-acetylglucosamine ⇌ UDP-N-acetyl-D-galactosamine | cytosol | 5.1.3.7 | CP012938_1_1070 | -
D-Ribose 1,5-phosphomutase | Ribose 1-phosphate ⇌ ribose-5-phosphate | cytosol | 5.4.2.2 | CP012938_1_1607 | -
D-glucose 1-epimerase | D-Glucose ⇌ beta-D-Glucose | cytosol | 5.1.3.3 | CP012938_1_212 or CP012938_1_216 or CP012938_1_3594 | -
dTDPglucose 4-epimerase | dTDPglucose ⇌ dTDP-galactose | cytosol | 5.1.3.2 | CP012938_1_1070 | -
alpha-D-Hexose 1-phosphate 1,6-phosphomutase | alpha-D-Hexose 1-phosphate ⇌ alpha-D-Hexose 6-phosphate | cytosol | 5.4.2.2 | CP012938_1_1607 | -
aldose-1-epimerase | beta D-Galactose ⇌ Galactose | cytosol | 5.1.3.3 | CP012938_1_212 or CP012938_1_216 or CP012938_1_3594 | -
ATP:D-galactose 1-phosphotransferase | ATP + Galactose → H+ + ADP + D-Galactose 1-phosphate | cytosol | 2.7.1.6 | CP012938_1_214 | -
D-Ribose 1,5-phosphomutase | Ribose 1-phosphate ⇌ alpha-D-Ribose 5-phosphate | cytosol | 5.4.2.2 | CP012938_1_1607 | -
ATP:D-galactose 1-phosphotransferase | ATP + beta D-Galactose → H+ + ADP + D-Galactose 1-phosphate | cytosol | 2.7.1.6 | CP012938_1_214 | -
ATP:D-galactose 1-phosphotransferase | ATP + alpha-D-Galactose → H+ + ADP + D-Galactose 1-phosphate | cytosol | 2.7.1.6 | CP012938_1_214 | -

Genes: CP012938_1_1070, CP012938_1_1607, CP012938_1_214, CP012938_1_212, CP012938_1_216, CP012938_1_3594